Lactobacillus reuteri strain ZLR003 (Tjmoutinho/Lactobacillus): Drug metabolism - cytochrome P450
Organism: Limosilactobacillus reuteri
3 reactions and 3 genes.
The model file names no subsystems; reactions are grouped by the subsystem or pathway that their identifiers have in BiGG, VMH, KEGG or MetaCyc, so a group may be only a fragment of its pathway.

- NAD + 4-Hydroxy-5-phenyltetrahydro-1,3-oxazin-2-one <=> NADH + H+ + 5-Phenyl-1,3-oxazinane-2,4-dione in the cytosol. 4-hydroxy-5-phenyltetrahydro-1,3-oxazin-2-one:NAD+ oxidoreductase (EC 1.1.1.1), encoded by 1598__SBML_DOToSBML_DOT__peg_._1650 or 1598__SBML_DOToSBML_DOT__peg_._1708 or 1598__SBML_DOToSBML_DOT__peg_._854.
- NADH + H+ + Aldophosphamide <=> NAD + Alcophosphamide in the cytosol. alcophosphamide:NAD+ oxidoreductase (EC 1.1.1.1), encoded by 1598__SBML_DOToSBML_DOT__peg_._1650 or 1598__SBML_DOToSBML_DOT__peg_._1708 or 1598__SBML_DOToSBML_DOT__peg_._854.
- NAD + 2-Phenyl-1,3-propanediol monocarbamate <=> NADH + H+ + 3-Carbamoyl-2-phenylpropionaldehyde in the cytosol. 2-phenyl-1,3-propanediol monocarbamate:NAD+ oxidoreductase (EC 1.1.1.1), encoded by 1598__SBML_DOToSBML_DOT__peg_._1650 or 1598__SBML_DOToSBML_DOT__peg_._1708 or 1598__SBML_DOToSBML_DOT__peg_._854.

Genes: 1598__SBML_DOToSBML_DOT__peg_._1650, 1598__SBML_DOToSBML_DOT__peg_._1708, 1598__SBML_DOToSBML_DOT__peg_._854